Alternate Carbon Metabolism in Lactiplantibacillus plantarum WCFS1
Subsystem of LPL_MD1 (Devlin-Moyer/macaw), a genome-scale metabolic model of Lactiplantibacillus plantarum WCFS1. It holds 3 reactions and 5 genes.

- Dihydroxyacetone + Phosphoenolpyruvate => Dihydroxyacetone phosphate + Pyruvate in the cytosol. Dihydroxyacetone phosphotransferase (EC 2.7.1.121), encoded by unknown gene and lp_1274 and lp_0166 and lp_1273.
- 2-Deoxy-D-ribose 5-phosphate => Glyceraldehyde 3-phosphate + Acetaldehyde in the cytosol. Deoxyribose-phosphate aldolase (EC 4.1.2.4), encoded by lp_0497.
- Arbutin 6-phosphate + H2O => Hydroquinone + D-Glucose 6-phosphate in the cytosol. Arbutin 6-phosphate glucohydrolase (EC 3.2.1.86), encoded by unknown gene or lp_2777.

Genes: lp_1274, lp_0166, lp_1273, lp_0497, lp_2777